Core39765.1 SEED model (ModelSEED/ProjectNotebooks): Folate Biosynthesis
Organism: Hydrogenovibrio crunogenus
14 reactions and 10 genes.

- H2O + GTP => Formamidopyrimidine nucleoside triphosphate in the cytosol. GTP 7,8-8,9-dihydrolase (EC 3.5.4.16), encoded by peg.613.
- H2O + Formamidopyrimidine nucleoside triphosphate <=> Formate + H+ + 2,5-Diaminopyrimidine nucleoside triphosphate in the cytosol. Formamidopyrimidine nucleoside triphosphate 7,8-8,9-dihydrolase (EC 3.5.4.16), encoded by peg.613.
- 2,5-Diaminopyrimidine nucleoside triphosphate <=> 2,5-Diamino-6-(5'-triphosphoryl-3',4'-trihydroxy-2'-oxopentyl)- amino-4-oxopyrimidine in the cytosol. GTP 7,8-8,9-dihydrolase (EC 3.5.4.16), encoded by peg.613.
- 2,5-Diamino-6-(5'-triphosphoryl-3',4'-trihydroxy-2'-oxopentyl)- amino-4-oxopyrimidine => H2O + 7,8-Dihydroneopterin 3'-triphosphate in the cytosol. 2-Amino-4-hydroxy-6-(erythro-1,2,3-trihydroxypropyl) (EC 3.5.4.16), encoded by peg.613.
- ADC => Pyruvate + H+ + ABEE in the cytosol. 4-amino-4-deoxychorismate pyruvate-lyase (EC 4.1.3.38), encoded by peg.1402.
- ABEE + 6-hydroxymethyl dihydropterin <=> H2O + Dihydropteroate in the cytosol. 2-Amino-4-hydroxy-6-hydroxymethyl-7,8-dihydropteridine:4- (EC 2.5.1.15), encoded by peg.1768.
- ABEE + 2-Amino-4-hydroxy-6-hydroxymethyl-7-8-dihydropteridinediphosphate => PPi + Dihydropteroate in the cytosol. 2-Amino-4-hydroxy-6-hydroxymethyl-7,8-dihydropteridine- (EC 2.5.1.15), encoded by peg.1768.
- Dihydroneopterin <=> Glycolaldehyde + 6-hydroxymethyl dihydropterin in the cytosol. 2-Amino-4-hydroxy-6-(D-erythro-1,2,3-trihydroxypropyl)-7,8- (EC 4.1.2.25), encoded by peg.440.
- ATP + 6-hydroxymethyl dihydropterin <=> AMP + 2-Amino-4-hydroxy-6-hydroxymethyl-7-8-dihydropteridinediphosphate in the cytosol. ATP:2-amino-4-hydroxy-6-hydroxymethyl-7,8-dihydropteridine (EC 2.7.6.3), encoded by peg.1884.
- H2O + Glycine + 5-10-Methylenetetrahydrofolate <=> L-Serine + Tetrahydrofolate in the cytosol. 5,10-Methylenetetrahydrofolate:glycine hydroxymethyltransferase (EC 2.1.2.1), encoded by peg.1566.
- ATP + L-Glutamate + Tetrahydrofolate => ADP + Phosphate + H+ + THF-L-glutamate in the cytosol. Tetrahydrofolate:L-glutamate gamma-ligase (ADP-forming) (EC 6.3.2.17), encoded by peg.1776.
- NADP + Tetrahydrofolate <=> NADPH + H+ + Dihydrofolate in the cytosol. 5,6,7,8-Tetrahydrofolate:NADP+ oxidoreductase (EC 1.5.1.3), encoded by peg.926.
- NADP + Dihydrofolate <=> NADPH + H+ + Folate in the cytosol. Dihydrofolate:NADP+ oxidoreductase (EC 1.5.1.3), encoded by peg.926.
- NADP + 5-10-Methylenetetrahydrofolate <=> NADPH + 5-10-Methenyltetrahydrofolate in the cytosol. 5,10-methylenetetrahydrofolate:NADP+ oxidoreductase (EC 1.5.1.5), encoded by (peg.1409) or (peg.1506).

Genes: peg.613, peg.1768, peg.1402, peg.440, peg.1566, peg.1409, peg.1506, peg.1776, peg.926, peg.1884